One subsystem of AGORA2 Escherichia coli 88 1042, a genome-scale metabolic model of Escherichia coli 88 1042, version 2.01: 3 reactions and 2 genes.

- 6,7-dihydrobiopterin + H+ + NADH → NAD+ + 5,6,7,8-tetrahydrobiopterin in the cytosol. 6, 7-Dihydropteridine Reductase (EC 1.5.1.34), encoded by EC881042_RS21065.
- GTP + H2O → 7,8-dihydroneopterin 3-triphosphate(4-) + Formate + H+ in the cytosol. GTP Cyclohydrolase I (EC 3.5.4.16), encoded by 1005398.3.2903_1.peg.
- 6,7-dihydrobiopterin + H+ + NADPH → NADP+ + 5,6,7,8-tetrahydrobiopterin in the cytosol. NADPH:6, 7-Dihydropteridine Oxidoreductase Ec:1.5.1.34, encoded by EC881042_RS21065.

Genes: EC881042_RS21065, 1005398.3.2903_1.peg

Subsystem: Tetrahydrobiopterin metabolism